Model Exported from COBRA Toolbox (hongzhonglu/yeast_GEM_multi_omics_analysis): Glycerophospholipid metabolism (part 2 of 3)
Organism: Saccharomyces cerevisiae S288C
346 reactions and 25 genes.

122. MLCL (1-18:1, 2-16:1, 4-16:1):PC (1-18:1, 2-18:1) acyltransferase, mitochondrial membrane
   monolysocardiolipin (1-18:1, 2-16:1, 4-16:1) + phosphatidylcholine (1-18:1, 2-18:1) ⇌ cardiolipin (1-18:1, 2-16:1, 3-18:1, 4-16:1) + 1-acylglycerophosphocholine (18:1)  (cytoplasm)
   Genes: TAZ1

123. MLCL (2-16:1, 3-16:0, 4-18:1):PC (1-18:1, 2-16:1) acyltransferase, mitochondrial membrane
   monolysocardiolipin (2-16:1, 3-16:0, 4-18:1) + phosphatidylcholine (1-18:1, 2-16:1) ⇌ cardiolipin (1-16:1, 2-16:1, 3-16:0, 4-18:1) + 1-acylglycerophosphocholine (18:1)  (cytoplasm)
   Genes: TAZ1

124. CL (1-16:1, 2-16:1, 3-16:0, 4-18:1) phospholipase (3-position), mitochondrial membrane
   H2O + cardiolipin (1-16:1, 2-16:1, 3-16:0, 4-18:1) → H+ + palmitate + monolysocardiolipin (1-16:1, 2-16:1, 4-18:1)  (cytoplasm)
   Genes: CLD1

125. MLCL (1-16:1, 2-16:1, 4-18:1):PC (1-16:0, 2-16:1) acyltransferase, mitochondrial membrane
   monolysocardiolipin (1-16:1, 2-16:1, 4-18:1) + phosphatidylcholine (1-16:0, 2-16:1) ⇌ cardiolipin (1-16:1, 2-16:1, 3-16:1, 4-18:1) + 1-acylglycerophosphocholine (16:0)  (cytoplasm)
   Genes: TAZ1

126. MLCL (2-16:1, 3-16:1, 4-18:1):PC (1-16:0, 2-16:1) acyltransferase, mitochondrial membrane
   monolysocardiolipin (2-16:1, 3-16:1, 4-18:1) + phosphatidylcholine (1-16:0, 2-16:1) ⇌ cardiolipin (1-16:1, 2-16:1, 3-16:1, 4-18:1) + 1-acylglycerophosphocholine (16:0)  (cytoplasm)
   Genes: TAZ1

127. MLCL (2-16:1, 3-16:1, 4-18:1):PC (1-16:1, 2-16:1) acyltransferase, mitochondrial membrane
   monolysocardiolipin (2-16:1, 3-16:1, 4-18:1) + phosphatidylcholine (1-16:1, 2-16:1) ⇌ cardiolipin (1-16:1, 2-16:1, 3-16:1, 4-18:1) + 1-acylglycerophosphocholine (16:1)  (cytoplasm)
   Genes: TAZ1

128. MLCL (2-16:1, 3-16:1, 4-18:1):PC (1-18:0, 2-16:1) acyltransferase, mitochondrial membrane
   monolysocardiolipin (2-16:1, 3-16:1, 4-18:1) + phosphatidylcholine (1-18:0, 2-16:1) ⇌ cardiolipin (1-16:1, 2-16:1, 3-16:1, 4-18:1) + 1-acylglycerophosphocholine (18:0)  (cytoplasm)
   Genes: TAZ1

129. MLCL (2-16:1, 3-16:1, 4-18:1):PC (1-18:1, 2-16:1) acyltransferase, mitochondrial membrane
   monolysocardiolipin (2-16:1, 3-16:1, 4-18:1) + phosphatidylcholine (1-18:1, 2-16:1) ⇌ cardiolipin (1-16:1, 2-16:1, 3-16:1, 4-18:1) + 1-acylglycerophosphocholine (18:1)  (cytoplasm)
   Genes: TAZ1

130. MLCL (1-16:1, 2-16:1, 4-18:1):PC (1-16:1, 2-16:1) acyltransferase, mitochondrial membrane
   monolysocardiolipin (1-16:1, 2-16:1, 4-18:1) + phosphatidylcholine (1-16:1, 2-16:1) ⇌ cardiolipin (1-16:1, 2-16:1, 3-16:1, 4-18:1) + 1-acylglycerophosphocholine (16:1)  (cytoplasm)
   Genes: TAZ1

131. MLCL (1-16:1, 2-16:1, 4-18:1):PC (1-18:0, 2-16:1) acyltransferase, mitochondrial membrane
   monolysocardiolipin (1-16:1, 2-16:1, 4-18:1) + phosphatidylcholine (1-18:0, 2-16:1) ⇌ cardiolipin (1-16:1, 2-16:1, 3-16:1, 4-18:1) + 1-acylglycerophosphocholine (18:0)  (cytoplasm)
   Genes: TAZ1

132. MLCL (1-16:1, 2-16:1, 4-18:1):PC (1-18:1, 2-16:1) acyltransferase, mitochondrial membrane
   monolysocardiolipin (1-16:1, 2-16:1, 4-18:1) + phosphatidylcholine (1-18:1, 2-16:1) ⇌ cardiolipin (1-16:1, 2-16:1, 3-16:1, 4-18:1) + 1-acylglycerophosphocholine (18:1)  (cytoplasm)
   Genes: TAZ1

133. MLCL (2-16:1, 3-16:0, 4-18:1):PC (1-18:1, 2-18:1) acyltransferase, mitochondrial membrane
   monolysocardiolipin (2-16:1, 3-16:0, 4-18:1) + phosphatidylcholine (1-18:1, 2-18:1) ⇌ cardiolipin (1-18:1, 2-16:1, 3-16:0, 4-18:1) + 1-acylglycerophosphocholine (18:1)  (cytoplasm)
   Genes: TAZ1

134. CL (1-18:1, 2-16:1, 3-16:0, 4-18:1) phospholipase (3-position), mitochondrial membrane
   H2O + cardiolipin (1-18:1, 2-16:1, 3-16:0, 4-18:1) → H+ + palmitate + monolysocardiolipin (1-18:1, 2-16:1, 4-18:1)  (cytoplasm)
   Genes: CLD1

135. MLCL (1-18:1, 2-16:1, 4-18:1):PC (1-16:0, 2-16:1) acyltransferase, mitochondrial membrane
   monolysocardiolipin (1-18:1, 2-16:1, 4-18:1) + phosphatidylcholine (1-16:0, 2-16:1) ⇌ cardiolipin (1-18:1, 2-16:1, 3-16:1, 4-18:1) + 1-acylglycerophosphocholine (16:0)  (cytoplasm)
   Genes: TAZ1

136. MLCL (2-16:1, 3-16:1, 4-18:1):PC (1-16:0, 2-18:1) acyltransferase, mitochondrial membrane
   monolysocardiolipin (2-16:1, 3-16:1, 4-18:1) + phosphatidylcholine (1-16:0, 2-18:1) ⇌ cardiolipin (1-18:1, 2-16:1, 3-16:1, 4-18:1) + 1-acylglycerophosphocholine (16:0)  (cytoplasm)
   Genes: TAZ1

137. MLCL (2-16:1, 3-16:1, 4-18:1):PC (1-16:1, 2-18:1) acyltransferase, mitochondrial membrane
   monolysocardiolipin (2-16:1, 3-16:1, 4-18:1) + phosphatidylcholine (1-16:1, 2-18:1) ⇌ cardiolipin (1-18:1, 2-16:1, 3-16:1, 4-18:1) + 1-acylglycerophosphocholine (16:1)  (cytoplasm)
   Genes: TAZ1

138. MLCL (2-16:1, 3-16:1, 4-18:1):PC (1-18:0, 2-18:1) acyltransferase, mitochondrial membrane
   monolysocardiolipin (2-16:1, 3-16:1, 4-18:1) + phosphatidylcholine (1-18:0, 2-18:1) ⇌ cardiolipin (1-18:1, 2-16:1, 3-16:1, 4-18:1) + 1-acylglycerophosphocholine (18:0)  (cytoplasm)
   Genes: TAZ1

139. MLCL (2-16:1, 3-16:1, 4-18:1):PC (1-18:1, 2-18:1) acyltransferase, mitochondrial membrane
   monolysocardiolipin (2-16:1, 3-16:1, 4-18:1) + phosphatidylcholine (1-18:1, 2-18:1) ⇌ cardiolipin (1-18:1, 2-16:1, 3-16:1, 4-18:1) + 1-acylglycerophosphocholine (18:1)  (cytoplasm)
   Genes: TAZ1

140. MLCL (1-18:1, 2-16:1, 4-18:1):PC (1-16:1, 2-16:1) acyltransferase, mitochondrial membrane
   monolysocardiolipin (1-18:1, 2-16:1, 4-18:1) + phosphatidylcholine (1-16:1, 2-16:1) ⇌ cardiolipin (1-18:1, 2-16:1, 3-16:1, 4-18:1) + 1-acylglycerophosphocholine (16:1)  (cytoplasm)
   Genes: TAZ1

141. MLCL (1-18:1, 2-16:1, 4-18:1):PC (1-18:0, 2-16:1) acyltransferase, mitochondrial membrane
   monolysocardiolipin (1-18:1, 2-16:1, 4-18:1) + phosphatidylcholine (1-18:0, 2-16:1) ⇌ cardiolipin (1-18:1, 2-16:1, 3-16:1, 4-18:1) + 1-acylglycerophosphocholine (18:0)  (cytoplasm)
   Genes: TAZ1

142. MLCL (1-18:1, 2-16:1, 4-18:1):PC (1-18:1, 2-16:1) acyltransferase, mitochondrial membrane
   monolysocardiolipin (1-18:1, 2-16:1, 4-18:1) + phosphatidylcholine (1-18:1, 2-16:1) ⇌ cardiolipin (1-18:1, 2-16:1, 3-16:1, 4-18:1) + 1-acylglycerophosphocholine (18:1)  (cytoplasm)
   Genes: TAZ1

143. MLCL (2-18:1, 3-16:0, 4-16:1):PC (1-18:1, 2-16:1) acyltransferase, mitochondrial membrane
   monolysocardiolipin (2-18:1, 3-16:0, 4-16:1) + phosphatidylcholine (1-18:1, 2-16:1) ⇌ cardiolipin (1-16:1, 2-18:1, 3-16:0, 4-16:1) + 1-acylglycerophosphocholine (18:1)  (cytoplasm)
   Genes: TAZ1

144. CL (1-16:1, 2-18:1, 3-16:0, 4-16:1) phospholipase (3-position), mitochondrial membrane
   H2O + cardiolipin (1-16:1, 2-18:1, 3-16:0, 4-16:1) → H+ + palmitate + monolysocardiolipin (1-16:1, 2-18:1, 4-16:1)  (cytoplasm)
   Genes: CLD1

145. MLCL (1-16:1, 2-18:1, 4-16:1):PC (1-16:0, 2-16:1) acyltransferase, mitochondrial membrane
   monolysocardiolipin (1-16:1, 2-18:1, 4-16:1) + phosphatidylcholine (1-16:0, 2-16:1) ⇌ cardiolipin (1-16:1, 2-18:1, 3-16:1, 4-16:1) + 1-acylglycerophosphocholine (16:0)  (cytoplasm)
   Genes: TAZ1

146. MLCL (2-18:1, 3-16:1, 4-16:1):PC (1-16:0, 2-16:1) acyltransferase, mitochondrial membrane
   monolysocardiolipin (2-18:1, 3-16:1, 4-16:1) + phosphatidylcholine (1-16:0, 2-16:1) ⇌ cardiolipin (1-16:1, 2-18:1, 3-16:1, 4-16:1) + 1-acylglycerophosphocholine (16:0)  (cytoplasm)
   Genes: TAZ1

147. MLCL (2-18:1, 3-16:1, 4-16:1):PC (1-16:1, 2-16:1) acyltransferase, mitochondrial membrane
   monolysocardiolipin (2-18:1, 3-16:1, 4-16:1) + phosphatidylcholine (1-16:1, 2-16:1) ⇌ cardiolipin (1-16:1, 2-18:1, 3-16:1, 4-16:1) + 1-acylglycerophosphocholine (16:1)  (cytoplasm)
   Genes: TAZ1

148. MLCL (2-18:1, 3-16:1, 4-16:1):PC (1-18:0, 2-16:1) acyltransferase, mitochondrial membrane
   monolysocardiolipin (2-18:1, 3-16:1, 4-16:1) + phosphatidylcholine (1-18:0, 2-16:1) ⇌ cardiolipin (1-16:1, 2-18:1, 3-16:1, 4-16:1) + 1-acylglycerophosphocholine (18:0)  (cytoplasm)
   Genes: TAZ1

149. MLCL (2-18:1, 3-16:1, 4-16:1):PC (1-18:1, 2-16:1) acyltransferase, mitochondrial membrane
   monolysocardiolipin (2-18:1, 3-16:1, 4-16:1) + phosphatidylcholine (1-18:1, 2-16:1) ⇌ cardiolipin (1-16:1, 2-18:1, 3-16:1, 4-16:1) + 1-acylglycerophosphocholine (18:1)  (cytoplasm)
   Genes: TAZ1

150. MLCL (1-16:1, 2-18:1, 4-16:1):PC (1-16:1, 2-16:1) acyltransferase, mitochondrial membrane
   monolysocardiolipin (1-16:1, 2-18:1, 4-16:1) + phosphatidylcholine (1-16:1, 2-16:1) ⇌ cardiolipin (1-16:1, 2-18:1, 3-16:1, 4-16:1) + 1-acylglycerophosphocholine (16:1)  (cytoplasm)
   Genes: TAZ1

151. MLCL (1-16:1, 2-18:1, 4-16:1):PC (1-18:0, 2-16:1) acyltransferase, mitochondrial membrane
   monolysocardiolipin (1-16:1, 2-18:1, 4-16:1) + phosphatidylcholine (1-18:0, 2-16:1) ⇌ cardiolipin (1-16:1, 2-18:1, 3-16:1, 4-16:1) + 1-acylglycerophosphocholine (18:0)  (cytoplasm)
   Genes: TAZ1

152. MLCL (1-16:1, 2-18:1, 4-16:1):PC (1-18:1, 2-16:1) acyltransferase, mitochondrial membrane
   monolysocardiolipin (1-16:1, 2-18:1, 4-16:1) + phosphatidylcholine (1-18:1, 2-16:1) ⇌ cardiolipin (1-16:1, 2-18:1, 3-16:1, 4-16:1) + 1-acylglycerophosphocholine (18:1)  (cytoplasm)
   Genes: TAZ1

153. MLCL (2-18:1, 3-16:0, 4-16:1):PC (1-18:1, 2-18:1) acyltransferase, mitochondrial membrane
   monolysocardiolipin (2-18:1, 3-16:0, 4-16:1) + phosphatidylcholine (1-18:1, 2-18:1) ⇌ 1-acylglycerophosphocholine (18:1) + cardiolipin (1-18:1, 2-18:1, 3-16:0, 4-16:1)  (cytoplasm)
   Genes: TAZ1

154. MLCL (2-18:1, 3-16:1, 4-16:1):PC (1-18:1, 2-18:1) acyltransferase, mitochondrial membrane
   monolysocardiolipin (2-18:1, 3-16:1, 4-16:1) + phosphatidylcholine (1-18:1, 2-18:1) ⇌ 1-acylglycerophosphocholine (18:1) + cardiolipin (1-18:1, 2-18:1, 3-16:1, 4-16:1)  (cytoplasm)
   Genes: TAZ1

155. MLCL (2-18:1, 3-18:0, 4-16:1):PC (1-18:1, 2-16:1) acyltransferase, mitochondrial membrane
   monolysocardiolipin (2-18:1, 3-18:0, 4-16:1) + phosphatidylcholine (1-18:1, 2-16:1) ⇌ cardiolipin (1-16:1, 2-18:1, 3-18:0, 4-16:1) + 1-acylglycerophosphocholine (18:1)  (cytoplasm)
   Genes: TAZ1

156. CL (1-16:1, 2-18:1, 3-18:0, 4-16:1) phospholipase (3-position), mitochondrial membrane
   H2O + cardiolipin (1-16:1, 2-18:1, 3-18:0, 4-16:1) → H+ + stearate + monolysocardiolipin (1-16:1, 2-18:1, 4-16:1)  (cytoplasm)
   Genes: CLD1

157. MLCL (1-16:1, 2-18:1, 4-16:1):PC (1-16:0, 2-18:1) acyltransferase, mitochondrial membrane
   monolysocardiolipin (1-16:1, 2-18:1, 4-16:1) + phosphatidylcholine (1-16:0, 2-18:1) ⇌ cardiolipin (1-16:1, 2-18:1, 3-18:1, 4-16:1) + 1-acylglycerophosphocholine (16:0)  (cytoplasm)
   Genes: TAZ1

158. MLCL (2-18:1, 3-18:1, 4-16:1):PC (1-16:0, 2-16:1) acyltransferase, mitochondrial membrane
   monolysocardiolipin (2-18:1, 3-18:1, 4-16:1) + phosphatidylcholine (1-16:0, 2-16:1) ⇌ cardiolipin (1-16:1, 2-18:1, 3-18:1, 4-16:1) + 1-acylglycerophosphocholine (16:0)  (cytoplasm)
   Genes: TAZ1

159. MLCL (2-18:1, 3-18:1, 4-16:1):PC (1-16:1, 2-16:1) acyltransferase, mitochondrial membrane
   monolysocardiolipin (2-18:1, 3-18:1, 4-16:1) + phosphatidylcholine (1-16:1, 2-16:1) ⇌ cardiolipin (1-16:1, 2-18:1, 3-18:1, 4-16:1) + 1-acylglycerophosphocholine (16:1)  (cytoplasm)
   Genes: TAZ1

160. MLCL (2-18:1, 3-18:1, 4-16:1):PC (1-18:0, 2-16:1) acyltransferase, mitochondrial membrane
   monolysocardiolipin (2-18:1, 3-18:1, 4-16:1) + phosphatidylcholine (1-18:0, 2-16:1) ⇌ cardiolipin (1-16:1, 2-18:1, 3-18:1, 4-16:1) + 1-acylglycerophosphocholine (18:0)  (cytoplasm)
   Genes: TAZ1

161. MLCL (2-18:1, 3-18:1, 4-16:1):PC (1-18:1, 2-16:1) acyltransferase, mitochondrial membrane
   monolysocardiolipin (2-18:1, 3-18:1, 4-16:1) + phosphatidylcholine (1-18:1, 2-16:1) ⇌ cardiolipin (1-16:1, 2-18:1, 3-18:1, 4-16:1) + 1-acylglycerophosphocholine (18:1)  (cytoplasm)
   Genes: TAZ1

162. MLCL (1-16:1, 2-18:1, 4-16:1):PC (1-16:1, 2-18:1) acyltransferase, mitochondrial membrane
   monolysocardiolipin (1-16:1, 2-18:1, 4-16:1) + phosphatidylcholine (1-16:1, 2-18:1) ⇌ cardiolipin (1-16:1, 2-18:1, 3-18:1, 4-16:1) + 1-acylglycerophosphocholine (16:1)  (cytoplasm)
   Genes: TAZ1

163. MLCL (1-16:1, 2-18:1, 4-16:1):PC (1-18:0, 2-18:1) acyltransferase, mitochondrial membrane
   monolysocardiolipin (1-16:1, 2-18:1, 4-16:1) + phosphatidylcholine (1-18:0, 2-18:1) ⇌ cardiolipin (1-16:1, 2-18:1, 3-18:1, 4-16:1) + 1-acylglycerophosphocholine (18:0)  (cytoplasm)
   Genes: TAZ1

164. MLCL (1-16:1, 2-18:1, 4-16:1):PC (1-18:1, 2-18:1) acyltransferase, mitochondrial membrane
   monolysocardiolipin (1-16:1, 2-18:1, 4-16:1) + phosphatidylcholine (1-18:1, 2-18:1) ⇌ cardiolipin (1-16:1, 2-18:1, 3-18:1, 4-16:1) + 1-acylglycerophosphocholine (18:1)  (cytoplasm)
   Genes: TAZ1

165. MLCL (2-18:1, 3-18:0, 4-16:1):PC (1-18:1, 2-18:1) acyltransferase, mitochondrial membrane
   monolysocardiolipin (2-18:1, 3-18:0, 4-16:1) + phosphatidylcholine (1-18:1, 2-18:1) ⇌ 1-acylglycerophosphocholine (18:1) + cardiolipin (1-18:1, 2-18:1, 3-18:0, 4-16:1)  (cytoplasm)
   Genes: TAZ1

166. MLCL (2-18:1, 3-18:1, 4-16:1):PC (1-18:1, 2-18:1) acyltransferase, mitochondrial membrane
   monolysocardiolipin (2-18:1, 3-18:1, 4-16:1) + phosphatidylcholine (1-18:1, 2-18:1) ⇌ 1-acylglycerophosphocholine (18:1) + cardiolipin (1-18:1, 2-18:1, 3-18:1, 4-16:1)  (cytoplasm)
   Genes: TAZ1

167. MLCL (2-18:1, 3-16:0, 4-18:1):PC (1-18:1, 2-16:1) acyltransferase, mitochondrial membrane
   monolysocardiolipin (2-18:1, 3-16:0, 4-18:1) + phosphatidylcholine (1-18:1, 2-16:1) ⇌ cardiolipin (1-16:1, 2-18:1, 3-16:0, 4-18:1) + 1-acylglycerophosphocholine (18:1)  (cytoplasm)
   Genes: TAZ1

168. MLCL (2-18:1, 3-16:0, 4-18:1):PC (1-16:1, 2-16:1) acyltransferase, mitochondrial membrane
   monolysocardiolipin (2-18:1, 3-16:0, 4-18:1) + phosphatidylcholine (1-16:1, 2-16:1) ⇌ cardiolipin (1-16:1, 2-18:1, 3-16:0, 4-18:1) + 1-acylglycerophosphocholine (16:1)  (cytoplasm)
   Genes: TAZ1

169. MLCL (2-18:1, 3-16:0, 4-18:1):PC (1-18:0, 2-16:1) acyltransferase, mitochondrial membrane
   monolysocardiolipin (2-18:1, 3-16:0, 4-18:1) + phosphatidylcholine (1-18:0, 2-16:1) ⇌ cardiolipin (1-16:1, 2-18:1, 3-16:0, 4-18:1) + 1-acylglycerophosphocholine (18:0)  (cytoplasm)
   Genes: TAZ1

170. MLCL (2-16:1, 3-16:0, 4-16:1):PC (1-18:0, 2-16:1) acyltransferase, mitochondrial membrane
   monolysocardiolipin (2-16:1, 3-16:0, 4-16:1) + phosphatidylcholine (1-18:0, 2-16:1) ⇌ cardiolipin (1-16:1, 2-16:1, 3-16:0, 4-16:1) + 1-acylglycerophosphocholine (18:0)  (cytoplasm)
   Genes: TAZ1

171. MLCL (2-16:1, 3-16:0, 4-16:1):PC (1-16:0, 2-16:1) acyltransferase, mitochondrial membrane
   monolysocardiolipin (2-16:1, 3-16:0, 4-16:1) + phosphatidylcholine (1-16:0, 2-16:1) ⇌ cardiolipin (1-16:1, 2-16:1, 3-16:0, 4-16:1) + 1-acylglycerophosphocholine (16:0)  (cytoplasm)
   Genes: TAZ1

172. MLCL (2-16:1, 3-16:0, 4-16:1):PC (1-16:1, 2-16:1) acyltransferase, mitochondrial membrane
   monolysocardiolipin (2-16:1, 3-16:0, 4-16:1) + phosphatidylcholine (1-16:1, 2-16:1) ⇌ cardiolipin (1-16:1, 2-16:1, 3-16:0, 4-16:1) + 1-acylglycerophosphocholine (16:1)  (cytoplasm)
   Genes: TAZ1

173. MLCL (2-16:1, 3-16:0, 4-16:1):PC (1-16:1, 2-18:1) acyltransferase, mitochondrial membrane
   monolysocardiolipin (2-16:1, 3-16:0, 4-16:1) + phosphatidylcholine (1-16:1, 2-18:1) ⇌ cardiolipin (1-18:1, 2-16:1, 3-16:0, 4-16:1) + 1-acylglycerophosphocholine (16:1)  (cytoplasm)
   Genes: TAZ1

174. MLCL (2-16:1, 3-16:0, 4-16:1):PC (1-16:0, 2-18:1) acyltransferase, mitochondrial membrane
   monolysocardiolipin (2-16:1, 3-16:0, 4-16:1) + phosphatidylcholine (1-16:0, 2-18:1) ⇌ cardiolipin (1-18:1, 2-16:1, 3-16:0, 4-16:1) + 1-acylglycerophosphocholine (16:0)  (cytoplasm)
   Genes: TAZ1

175. MLCL (2-16:1, 3-16:0, 4-16:1):PC (1-18:0, 2-18:1) acyltransferase, mitochondrial membrane
   monolysocardiolipin (2-16:1, 3-16:0, 4-16:1) + phosphatidylcholine (1-18:0, 2-18:1) ⇌ cardiolipin (1-18:1, 2-16:1, 3-16:0, 4-16:1) + 1-acylglycerophosphocholine (18:0)  (cytoplasm)
   Genes: TAZ1

176. MLCL (2-16:1, 3-18:0, 4-16:1):PC (1-18:0, 2-16:1) acyltransferase, mitochondrial membrane
   monolysocardiolipin (2-16:1, 3-18:0, 4-16:1) + phosphatidylcholine (1-18:0, 2-16:1) ⇌ cardiolipin (1-16:1, 2-16:1, 3-18:0, 4-16:1) + 1-acylglycerophosphocholine (18:0)  (cytoplasm)
   Genes: TAZ1

177. MLCL (2-16:1, 3-18:0, 4-16:1):PC (1-16:0, 2-16:1) acyltransferase, mitochondrial membrane
   monolysocardiolipin (2-16:1, 3-18:0, 4-16:1) + phosphatidylcholine (1-16:0, 2-16:1) ⇌ cardiolipin (1-16:1, 2-16:1, 3-18:0, 4-16:1) + 1-acylglycerophosphocholine (16:0)  (cytoplasm)
   Genes: TAZ1

178. MLCL (2-16:1, 3-18:0, 4-16:1):PC (1-16:1, 2-16:1) acyltransferase, mitochondrial membrane
   monolysocardiolipin (2-16:1, 3-18:0, 4-16:1) + phosphatidylcholine (1-16:1, 2-16:1) ⇌ cardiolipin (1-16:1, 2-16:1, 3-18:0, 4-16:1) + 1-acylglycerophosphocholine (16:1)  (cytoplasm)
   Genes: TAZ1

179. MLCL (2-16:1, 3-18:0, 4-16:1):PC (1-16:1, 2-18:1) acyltransferase, mitochondrial membrane
   monolysocardiolipin (2-16:1, 3-18:0, 4-16:1) + phosphatidylcholine (1-16:1, 2-18:1) ⇌ cardiolipin (1-18:1, 2-16:1, 3-18:0, 4-16:1) + 1-acylglycerophosphocholine (16:1)  (cytoplasm)
   Genes: TAZ1

180. MLCL (2-16:1, 3-18:0, 4-16:1):PC (1-16:0, 2-18:1) acyltransferase, mitochondrial membrane
   monolysocardiolipin (2-16:1, 3-18:0, 4-16:1) + phosphatidylcholine (1-16:0, 2-18:1) ⇌ cardiolipin (1-18:1, 2-16:1, 3-18:0, 4-16:1) + 1-acylglycerophosphocholine (16:0)  (cytoplasm)
   Genes: TAZ1

181. MLCL (2-16:1, 3-18:0, 4-16:1):PC (1-18:0, 2-18:1) acyltransferase, mitochondrial membrane
   monolysocardiolipin (2-16:1, 3-18:0, 4-16:1) + phosphatidylcholine (1-18:0, 2-18:1) ⇌ cardiolipin (1-18:1, 2-16:1, 3-18:0, 4-16:1) + 1-acylglycerophosphocholine (18:0)  (cytoplasm)
   Genes: TAZ1

182. MLCL (2-16:1, 3-16:0, 4-18:1):PC (1-18:0, 2-16:1) acyltransferase, mitochondrial membrane
   monolysocardiolipin (2-16:1, 3-16:0, 4-18:1) + phosphatidylcholine (1-18:0, 2-16:1) ⇌ cardiolipin (1-16:1, 2-16:1, 3-16:0, 4-18:1) + 1-acylglycerophosphocholine (18:0)  (cytoplasm)
   Genes: TAZ1

183. MLCL (2-16:1, 3-16:0, 4-18:1):PC (1-16:0, 2-16:1) acyltransferase, mitochondrial membrane
   monolysocardiolipin (2-16:1, 3-16:0, 4-18:1) + phosphatidylcholine (1-16:0, 2-16:1) ⇌ cardiolipin (1-16:1, 2-16:1, 3-16:0, 4-18:1) + 1-acylglycerophosphocholine (16:0)  (cytoplasm)
   Genes: TAZ1

184. MLCL (2-16:1, 3-16:0, 4-18:1):PC (1-16:1, 2-16:1) acyltransferase, mitochondrial membrane
   monolysocardiolipin (2-16:1, 3-16:0, 4-18:1) + phosphatidylcholine (1-16:1, 2-16:1) ⇌ cardiolipin (1-16:1, 2-16:1, 3-16:0, 4-18:1) + 1-acylglycerophosphocholine (16:1)  (cytoplasm)
   Genes: TAZ1

185. MLCL (2-16:1, 3-16:0, 4-18:1):PC (1-16:1, 2-18:1) acyltransferase, mitochondrial membrane
   monolysocardiolipin (2-16:1, 3-16:0, 4-18:1) + phosphatidylcholine (1-16:1, 2-18:1) ⇌ cardiolipin (1-18:1, 2-16:1, 3-16:0, 4-18:1) + 1-acylglycerophosphocholine (16:1)  (cytoplasm)
   Genes: TAZ1

186. MLCL (2-16:1, 3-16:0, 4-18:1):PC (1-16:0, 2-18:1) acyltransferase, mitochondrial membrane
   monolysocardiolipin (2-16:1, 3-16:0, 4-18:1) + phosphatidylcholine (1-16:0, 2-18:1) ⇌ cardiolipin (1-18:1, 2-16:1, 3-16:0, 4-18:1) + 1-acylglycerophosphocholine (16:0)  (cytoplasm)
   Genes: TAZ1

187. MLCL (2-16:1, 3-16:0, 4-18:1):PC (1-18:0, 2-18:1) acyltransferase, mitochondrial membrane
   monolysocardiolipin (2-16:1, 3-16:0, 4-18:1) + phosphatidylcholine (1-18:0, 2-18:1) ⇌ cardiolipin (1-18:1, 2-16:1, 3-16:0, 4-18:1) + 1-acylglycerophosphocholine (18:0)  (cytoplasm)
   Genes: TAZ1

188. MLCL (2-18:1, 3-16:0, 4-16:1):PC (1-18:0, 2-16:1) acyltransferase, mitochondrial membrane
   monolysocardiolipin (2-18:1, 3-16:0, 4-16:1) + phosphatidylcholine (1-18:0, 2-16:1) ⇌ cardiolipin (1-16:1, 2-18:1, 3-16:0, 4-16:1) + 1-acylglycerophosphocholine (18:0)  (cytoplasm)
   Genes: TAZ1

189. MLCL (2-18:1, 3-16:0, 4-16:1):PC (1-16:0, 2-16:1) acyltransferase, mitochondrial membrane
   monolysocardiolipin (2-18:1, 3-16:0, 4-16:1) + phosphatidylcholine (1-16:0, 2-16:1) ⇌ cardiolipin (1-16:1, 2-18:1, 3-16:0, 4-16:1) + 1-acylglycerophosphocholine (16:0)  (cytoplasm)
   Genes: TAZ1

190. MLCL (2-18:1, 3-16:0, 4-16:1):PC (1-16:1, 2-16:1) acyltransferase, mitochondrial membrane
   monolysocardiolipin (2-18:1, 3-16:0, 4-16:1) + phosphatidylcholine (1-16:1, 2-16:1) ⇌ cardiolipin (1-16:1, 2-18:1, 3-16:0, 4-16:1) + 1-acylglycerophosphocholine (16:1)  (cytoplasm)
   Genes: TAZ1

191. MLCL (2-18:1, 3-16:0, 4-16:1):PC (1-16:1, 2-18:1) acyltransferase, mitochondrial membrane
   monolysocardiolipin (2-18:1, 3-16:0, 4-16:1) + phosphatidylcholine (1-16:1, 2-18:1) ⇌ 1-acylglycerophosphocholine (16:1) + cardiolipin (1-18:1, 2-18:1, 3-16:0, 4-16:1)  (cytoplasm)
   Genes: TAZ1

192. MLCL (2-18:1, 3-16:1, 4-16:1):PC (1-16:1, 2-18:1) acyltransferase, mitochondrial membrane
   monolysocardiolipin (2-18:1, 3-16:1, 4-16:1) + phosphatidylcholine (1-16:1, 2-18:1) ⇌ 1-acylglycerophosphocholine (16:1) + cardiolipin (1-18:1, 2-18:1, 3-16:1, 4-16:1)  (cytoplasm)
   Genes: TAZ1

193. MLCL (2-18:1, 3-18:0, 4-16:1):PC (1-16:1, 2-16:1) acyltransferase, mitochondrial membrane
   monolysocardiolipin (2-18:1, 3-18:0, 4-16:1) + phosphatidylcholine (1-16:1, 2-16:1) ⇌ cardiolipin (1-16:1, 2-18:1, 3-18:0, 4-16:1) + 1-acylglycerophosphocholine (16:1)  (cytoplasm)
   Genes: TAZ1

194. MLCL (2-18:1, 3-18:0, 4-16:1):PC (1-16:0, 2-16:1) acyltransferase, mitochondrial membrane
   monolysocardiolipin (2-18:1, 3-18:0, 4-16:1) + phosphatidylcholine (1-16:0, 2-16:1) ⇌ cardiolipin (1-16:1, 2-18:1, 3-18:0, 4-16:1) + 1-acylglycerophosphocholine (16:0)  (cytoplasm)
   Genes: TAZ1

195. MLCL (2-18:1, 3-18:0, 4-16:1):PC (1-18:0, 2-16:1) acyltransferase, mitochondrial membrane
   monolysocardiolipin (2-18:1, 3-18:0, 4-16:1) + phosphatidylcholine (1-18:0, 2-16:1) ⇌ cardiolipin (1-16:1, 2-18:1, 3-18:0, 4-16:1) + 1-acylglycerophosphocholine (18:0)  (cytoplasm)
   Genes: TAZ1

196. MLCL (2-18:1, 3-16:0, 4-16:1):PC (1-18:0, 2-18:1) acyltransferase, mitochondrial membrane
   monolysocardiolipin (2-18:1, 3-16:0, 4-16:1) + phosphatidylcholine (1-18:0, 2-18:1) ⇌ 1-acylglycerophosphocholine (18:0) + cardiolipin (1-18:1, 2-18:1, 3-16:0, 4-16:1)  (cytoplasm)
   Genes: TAZ1

197. MLCL (2-18:1, 3-16:1, 4-16:1):PC (1-18:0, 2-18:1) acyltransferase, mitochondrial membrane
   monolysocardiolipin (2-18:1, 3-16:1, 4-16:1) + phosphatidylcholine (1-18:0, 2-18:1) ⇌ 1-acylglycerophosphocholine (18:0) + cardiolipin (1-18:1, 2-18:1, 3-16:1, 4-16:1)  (cytoplasm)
   Genes: TAZ1

198. MLCL (2-18:1, 3-18:0, 4-16:1):PC (1-18:0, 2-18:1) acyltransferase, mitochondrial membrane
   monolysocardiolipin (2-18:1, 3-18:0, 4-16:1) + phosphatidylcholine (1-18:0, 2-18:1) ⇌ 1-acylglycerophosphocholine (18:0) + cardiolipin (1-18:1, 2-18:1, 3-18:0, 4-16:1)  (cytoplasm)
   Genes: TAZ1

199. MLCL (2-18:1, 3-18:1, 4-16:1):PC (1-18:0, 2-18:1) acyltransferase, mitochondrial membrane
   monolysocardiolipin (2-18:1, 3-18:1, 4-16:1) + phosphatidylcholine (1-18:0, 2-18:1) ⇌ 1-acylglycerophosphocholine (18:0) + cardiolipin (1-18:1, 2-18:1, 3-18:1, 4-16:1)  (cytoplasm)
   Genes: TAZ1

200. MLCL (2-18:1, 3-16:0, 4-18:1):PC (1-18:0, 2-18:1) acyltransferase, mitochondrial membrane
   monolysocardiolipin (2-18:1, 3-16:0, 4-18:1) + phosphatidylcholine (1-18:0, 2-18:1) ⇌ 1-acylglycerophosphocholine (18:0) + cardiolipin (1-18:1, 2-18:1, 3-16:0, 4-18:1)  (cytoplasm)
   Genes: TAZ1

201. MLCL (2-18:1, 3-16:1, 4-18:1):PC (1-18:0, 2-18:1) acyltransferase, mitochondrial membrane
   monolysocardiolipin (2-18:1, 3-16:1, 4-18:1) + phosphatidylcholine (1-18:0, 2-18:1) ⇌ 1-acylglycerophosphocholine (18:0) + cardiolipin (1-18:1, 2-18:1, 3-16:1, 4-18:1)  (cytoplasm)
   Genes: TAZ1

202. MLCL (1-16:0, 2-16:1, 4-16:1):PC (1-18:0, 2-16:1) acyltransferase, mitochondrial membrane
   monolysocardiolipin (1-16:0, 2-16:1, 4-16:1) + phosphatidylcholine (1-18:0, 2-16:1) ⇌ cardiolipin (1-16:0, 2-16:1, 3-16:1, 4-16:1) + 1-acylglycerophosphocholine (18:0)  (cytoplasm)
   Genes: TAZ1

203. CL (1-16:0, 2-16:1, 3-16:1, 4-16:1) phospholipase (1-position), mitochondrial membrane
   H2O + cardiolipin (1-16:0, 2-16:1, 3-16:1, 4-16:1) → H+ + palmitate + monolysocardiolipin (2-16:1, 3-16:1, 4-16:1)  (cytoplasm)
   Genes: CLD1

204. MLCL (1-16:0, 2-16:1, 4-16:1):PC (1-16:0, 2-16:1) acyltransferase, mitochondrial membrane
   monolysocardiolipin (1-16:0, 2-16:1, 4-16:1) + phosphatidylcholine (1-16:0, 2-16:1) ⇌ cardiolipin (1-16:0, 2-16:1, 3-16:1, 4-16:1) + 1-acylglycerophosphocholine (16:0)  (cytoplasm)
   Genes: TAZ1

205. MLCL (1-16:0, 2-16:1, 4-16:1):PC (1-16:1, 2-16:1) acyltransferase, mitochondrial membrane
   monolysocardiolipin (1-16:0, 2-16:1, 4-16:1) + phosphatidylcholine (1-16:1, 2-16:1) ⇌ cardiolipin (1-16:0, 2-16:1, 3-16:1, 4-16:1) + 1-acylglycerophosphocholine (16:1)  (cytoplasm)
   Genes: TAZ1

206. MLCL (1-16:0, 2-16:1, 4-16:1):PC (1-18:1, 2-16:1) acyltransferase, mitochondrial membrane
   monolysocardiolipin (1-16:0, 2-16:1, 4-16:1) + phosphatidylcholine (1-18:1, 2-16:1) ⇌ cardiolipin (1-16:0, 2-16:1, 3-16:1, 4-16:1) + 1-acylglycerophosphocholine (18:1)  (cytoplasm)
   Genes: TAZ1

207. MLCL (2-18:1, 3-16:0, 4-18:1):PC (1-18:1, 2-18:1) acyltransferase, mitochondrial membrane
   monolysocardiolipin (2-18:1, 3-16:0, 4-18:1) + phosphatidylcholine (1-18:1, 2-18:1) ⇌ 1-acylglycerophosphocholine (18:1) + cardiolipin (1-18:1, 2-18:1, 3-16:0, 4-18:1)  (cytoplasm)
   Genes: TAZ1

208. MLCL (2-18:1, 3-16:1, 4-18:1):PC (1-18:1, 2-18:1) acyltransferase, mitochondrial membrane
   monolysocardiolipin (2-18:1, 3-16:1, 4-18:1) + phosphatidylcholine (1-18:1, 2-18:1) ⇌ 1-acylglycerophosphocholine (18:1) + cardiolipin (1-18:1, 2-18:1, 3-16:1, 4-18:1)  (cytoplasm)
   Genes: TAZ1

209. MLCL (1-16:0, 2-16:1, 4-16:1):PC (1-18:1, 2-18:1) acyltransferase, mitochondrial membrane
   monolysocardiolipin (1-16:0, 2-16:1, 4-16:1) + phosphatidylcholine (1-18:1, 2-18:1) ⇌ cardiolipin (1-16:0, 2-16:1, 3-18:1, 4-16:1) + 1-acylglycerophosphocholine (18:1)  (cytoplasm)
   Genes: TAZ1

210. CL (1-16:0, 2-16:1, 3-18:1, 4-16:1) phospholipase (1-position), mitochondrial membrane
   H2O + cardiolipin (1-16:0, 2-16:1, 3-18:1, 4-16:1) → H+ + palmitate + monolysocardiolipin (2-16:1, 3-18:1, 4-16:1)  (cytoplasm)
   Genes: CLD1

211. MLCL (1-16:0, 2-16:1, 4-16:1):PC (1-16:0, 2-18:1) acyltransferase, mitochondrial membrane
   monolysocardiolipin (1-16:0, 2-16:1, 4-16:1) + phosphatidylcholine (1-16:0, 2-18:1) ⇌ cardiolipin (1-16:0, 2-16:1, 3-18:1, 4-16:1) + 1-acylglycerophosphocholine (16:0)  (cytoplasm)
   Genes: TAZ1

212. MLCL (1-16:0, 2-16:1, 4-16:1):PC (1-16:1, 2-18:1) acyltransferase, mitochondrial membrane
   monolysocardiolipin (1-16:0, 2-16:1, 4-16:1) + phosphatidylcholine (1-16:1, 2-18:1) ⇌ cardiolipin (1-16:0, 2-16:1, 3-18:1, 4-16:1) + 1-acylglycerophosphocholine (16:1)  (cytoplasm)
   Genes: TAZ1

213. MLCL (1-16:0, 2-16:1, 4-16:1):PC (1-18:0, 2-18:1) acyltransferase, mitochondrial membrane
   monolysocardiolipin (1-16:0, 2-16:1, 4-16:1) + phosphatidylcholine (1-18:0, 2-18:1) ⇌ cardiolipin (1-16:0, 2-16:1, 3-18:1, 4-16:1) + 1-acylglycerophosphocholine (18:0)  (cytoplasm)
   Genes: TAZ1

214. MLCL (1-16:0, 2-16:1, 4-18:1):PC (1-18:0, 2-16:1) acyltransferase, mitochondrial membrane
   monolysocardiolipin (1-16:0, 2-16:1, 4-18:1) + phosphatidylcholine (1-18:0, 2-16:1) ⇌ cardiolipin (1-16:0, 2-16:1, 3-16:1, 4-18:1) + 1-acylglycerophosphocholine (18:0)  (cytoplasm)
   Genes: TAZ1

215. CL (1-16:0, 2-16:1, 3-16:1, 4-18:1) phospholipase (1-position), mitochondrial membrane
   H2O + cardiolipin (1-16:0, 2-16:1, 3-16:1, 4-18:1) → H+ + palmitate + monolysocardiolipin (2-16:1, 3-16:1, 4-18:1)  (cytoplasm)
   Genes: CLD1

216. MLCL (1-16:0, 2-16:1, 4-18:1):PC (1-16:0, 2-16:1) acyltransferase, mitochondrial membrane
   monolysocardiolipin (1-16:0, 2-16:1, 4-18:1) + phosphatidylcholine (1-16:0, 2-16:1) ⇌ cardiolipin (1-16:0, 2-16:1, 3-16:1, 4-18:1) + 1-acylglycerophosphocholine (16:0)  (cytoplasm)
   Genes: TAZ1

217. MLCL (1-16:0, 2-16:1, 4-18:1):PC (1-16:1, 2-16:1) acyltransferase, mitochondrial membrane
   monolysocardiolipin (1-16:0, 2-16:1, 4-18:1) + phosphatidylcholine (1-16:1, 2-16:1) ⇌ cardiolipin (1-16:0, 2-16:1, 3-16:1, 4-18:1) + 1-acylglycerophosphocholine (16:1)  (cytoplasm)
   Genes: TAZ1

218. MLCL (1-16:0, 2-16:1, 4-18:1):PC (1-18:1, 2-16:1) acyltransferase, mitochondrial membrane
   monolysocardiolipin (1-16:0, 2-16:1, 4-18:1) + phosphatidylcholine (1-18:1, 2-16:1) ⇌ cardiolipin (1-16:0, 2-16:1, 3-16:1, 4-18:1) + 1-acylglycerophosphocholine (18:1)  (cytoplasm)
   Genes: TAZ1

219. MLCL (1-16:0, 2-16:1, 4-18:1):PC (1-18:1, 2-18:1) acyltransferase, mitochondrial membrane
   monolysocardiolipin (1-16:0, 2-16:1, 4-18:1) + phosphatidylcholine (1-18:1, 2-18:1) ⇌ 1-acylglycerophosphocholine (18:1) + cardiolipin (1-16:0, 2-16:1, 3-18:1, 4-18:1)  (cytoplasm)
   Genes: TAZ1

220. MLCL (1-16:1, 2-16:1, 4-18:1):PC (1-18:1, 2-18:1) acyltransferase, mitochondrial membrane
   monolysocardiolipin (1-16:1, 2-16:1, 4-18:1) + phosphatidylcholine (1-18:1, 2-18:1) ⇌ 1-acylglycerophosphocholine (18:1) + cardiolipin (1-16:1, 2-16:1, 3-18:1, 4-18:1)  (cytoplasm)
   Genes: TAZ1

221. MLCL (1-18:0, 2-16:1, 4-16:1):PC (1-18:1, 2-16:1) acyltransferase, mitochondrial membrane
   monolysocardiolipin (1-18:0, 2-16:1, 4-16:1) + phosphatidylcholine (1-18:1, 2-16:1) ⇌ cardiolipin (1-18:0, 2-16:1, 3-16:1, 4-16:1) + 1-acylglycerophosphocholine (18:1)  (cytoplasm)
   Genes: TAZ1

222. CL (1-18:0, 2-16:1, 3-16:1, 4-16:1) phospholipase (1-position), mitochondrial membrane
   H2O + cardiolipin (1-18:0, 2-16:1, 3-16:1, 4-16:1) → H+ + monolysocardiolipin (2-16:1, 3-16:1, 4-16:1) + stearate  (cytoplasm)
   Genes: CLD1

223. MLCL (1-18:0, 2-16:1, 4-16:1):PC (1-16:0, 2-16:1) acyltransferase, mitochondrial membrane
   monolysocardiolipin (1-18:0, 2-16:1, 4-16:1) + phosphatidylcholine (1-16:0, 2-16:1) ⇌ cardiolipin (1-18:0, 2-16:1, 3-16:1, 4-16:1) + 1-acylglycerophosphocholine (16:0)  (cytoplasm)
   Genes: TAZ1

224. MLCL (1-18:0, 2-16:1, 4-16:1):PC (1-16:1, 2-16:1) acyltransferase, mitochondrial membrane
   monolysocardiolipin (1-18:0, 2-16:1, 4-16:1) + phosphatidylcholine (1-16:1, 2-16:1) ⇌ cardiolipin (1-18:0, 2-16:1, 3-16:1, 4-16:1) + 1-acylglycerophosphocholine (16:1)  (cytoplasm)
   Genes: TAZ1

225. MLCL (1-18:0, 2-16:1, 4-16:1):PC (1-18:0, 2-16:1) acyltransferase, mitochondrial membrane
   monolysocardiolipin (1-18:0, 2-16:1, 4-16:1) + phosphatidylcholine (1-18:0, 2-16:1) ⇌ cardiolipin (1-18:0, 2-16:1, 3-16:1, 4-16:1) + 1-acylglycerophosphocholine (18:0)  (cytoplasm)
   Genes: TAZ1

226. MLCL (1-16:0, 2-16:1, 4-18:1):PC (1-18:0, 2-18:1) acyltransferase, mitochondrial membrane
   monolysocardiolipin (1-16:0, 2-16:1, 4-18:1) + phosphatidylcholine (1-18:0, 2-18:1) ⇌ 1-acylglycerophosphocholine (18:0) + cardiolipin (1-16:0, 2-16:1, 3-18:1, 4-18:1)  (cytoplasm)
   Genes: TAZ1